Chlorocyclohexane and chlorobenzene degradation in Francisella tularensis
Subsystem of 263.91 (emmamglass/PATHGENN), a genome-scale metabolic model of Francisella tularensis. It holds 10 reactions and 5 genes.
The model file names no subsystems; reactions are grouped by the subsystem or pathway that their identifiers have in BiGG, VMH, KEGG or MetaCyc, so a group may be only a fragment of its pathway.
Identifiers like srub:C2R22_03425 are KEGG genes, often of other species, which seem to stand in for this genome's matching genes.

1. 4-carboxymethylenebut-2-en-4-olide lactonohydrolase (rxn38509_c), EC 3.1.1.45
   trans-4-Carboxymethylenebut-2-en-4-olide + H2O <=> Maleylacetate + H+  (cytosol)
   Genes: srub:C2R22_03425 or xba:C7S18_18470 or niw:Nisw_06795

2. 4-Carboxymethylenebut-2-en-4-olide lactonohydrolase (rxn38059_c), EC 3.1.1.45
   4-Carboxymethylenebut-2-en-4-olide + H2O <=> H+ + Maleylacetate  (cytosol)
   Genes: srub:C2R22_03425 or xba:C7S18_18470 or niw:Nisw_06795

3. 4-carboxymethylenebut-2-en-4-olide lactonohydrolase (rxn04650_c), EC 3.1.1.45
   2,5-Dichloro-carboxymethylenebut-2-en-4-olide + H2O => 2,5-Dichloro-4-oxohex-2-enedioate + H+  (cytosol)
   Genes: srub:C2R22_03425 or xba:C7S18_18470 or niw:Nisw_06795

4. 2,3,5-trichlorodienelactone lactonohydrolase (rxn15998_c), EC 3.1.1.45
   2,3,5-Trichlorodienelactone + H2O => 2,3,5-Trichloromaleylacetate + H+  (cytosol)
   Genes: srub:C2R22_03425 or xba:C7S18_18470 or niw:Nisw_06795

5. 1,3,4,6-Tetrachloro-1,4-cyclohexadiene chlorohydrolase (rxn20040_c), EC 3.8.1.5
   1,3,4,6-Tetrachloro-1,4-cyclohexadiene + H2O <=> H+ + Cl- + 2,4,5-Trichloro-2,5-cyclohexadiene-1-ol  (cytosol)
   Genes: dia:Dtpsy_1592

6. LINB2-RXN (rxn20041_c), EC 3.8.1.5
   2,4,5-Trichloro-2,5-cyclohexadiene-1-ol + H2O <=> Cl- + 2,5-Dichloro-2,5-cyclohexadiene-1,4-diol + H+  (cytosol)
   Genes: dia:Dtpsy_1592

7. beta-hexachlorocyclohexane halidohydrolase (rxn07484_c), EC 3.8.1.5
   beta-BHC + H2O <=> beta-2,3,4,5,6-Pentachlorocyclohexanol + H+ + Cl-  (cytosol)
   Genes: dia:Dtpsy_1592

8. beta-2,3,4,5,6-Pentachlorocyclohexanol halidohydrolase (rxn07485_c), EC 3.8.1.5
   H2O + beta-2,3,4,5,6-Pentachlorocyclohexanol <=> beta-2,3,5,6-Tetrachloro-1,4-cyclohexanediol + H+ + Cl-  (cytosol)
   Genes: dia:Dtpsy_1592

9. rxn03691 (rxn03691_c), EC 5.5.1.1
   3-Chloro-cis,cis-muconate + H+ <=> Protoanemonin + CO2 + Cl-  (cytosol)
   Genes: ccn:H924_10110

10. Protoanemonin lactonohydrolase (rxn03800_c), EC 3.1.1.45
   Protoanemonin + H2O <=> cis-Acetylacrylate + H+  (cytosol)
   Genes: srub:C2R22_03425 or xba:C7S18_18470 or niw:Nisw_06795